# Biosynthesis of secondary metabolites - Agrobacterium pusense CFBP5875 (part 2 of 3)
KEGG pathway rpus01110
Organism: Agrobacterium pusense CFBP5875 (Prokaryotes > Bacteria > Alphaproteobacteria > Agrobacterium)
The steps and any description are KEGG's general ones. This genome's genes are matched to them by orthology.

Trehalose biosynthesis, D-glucose-1P => trehalose (module M00565, partly present)
4) Starch <=> Maltodextrin. Starch + n H2O <=> (n+1) Maltodextrin (R11261, EC 3.2.1.68). Catalysed by isoamylase: glgX (CFBP5875_20575).
5) Maltodextrin <=> 1-alpha-D-[(1->4)-alpha-D-Glucosyl](n-1)-alpha-D-glucopyranoside. Reaction R01824. No gene is listed for this step.
6) 1-alpha-D-[(1->4)-alpha-D-Glucosyl](n-1)-alpha-D-glucopyranoside <=> alpha,alpha-Trehalose. 1-alpha-D-[(1->4)-alpha-D-Glucosyl](n-1)-alpha-D-glucopyranoside + H2O <=> alpha,alpha-Trehalose + Maltodextrin (R11256, EC 3.2.1.141). Catalysed by maltooligosyltrehalose trehalohydrolase: treZ (CFBP5875_22890).

Ornithine-ammonia cycle (module M00978, partly present)
1) Ammonia <=> L-Glutamine. ATP + L-Glutamate + Ammonia <=> ADP + Orthophosphate + L-Glutamine (R00253, EC 6.3.1.2). Catalysed by glutamine synthetase: CFBP5875_01225, glnA (CFBP5875_07450), CFBP5875_09110, CFBP5875_10435, CFBP5875_13530.
2) L-Glutamine <=> Carbamoyl phosphate. 2 ATP + L-Glutamine + HCO3- + H2O <=> 2 ADP + Orthophosphate + L-Glutamate + Carbamoyl phosphate (R00575, EC 6.3.5.5). Catalysed by carbamoyl-phosphate synthase large subunit: carB (CFBP5875_09290); carbamoyl-phosphate synthase small subunit: carA (CFBP5875_09255).
3) Carbamoyl phosphate <=> L-Citrulline. Carbamoyl phosphate + L-Ornithine <=> Orthophosphate + L-Citrulline (R01398, EC 2.1.3.3). Catalysed by ornithine carbamoyltransferase: CFBP5875_00430, argF (CFBP5875_00555).
4) L-Citrulline <=> N-(L-Arginino)succinate. ATP + L-Citrulline + L-Aspartate <=> AMP + Diphosphate + N-(L-Arginino)succinate (R01954, EC 6.3.4.5). Catalysed by argininosuccinate synthase: CFBP5875_11755.
5) N-(L-Arginino)succinate <=> L-Arginine. N-(L-Arginino)succinate <=> Fumarate + L-Arginine (R01086, EC 4.3.2.1). Catalysed by argininosuccinate lyase: argH (CFBP5875_16870), argH (CFBP5875_22375).
6) L-Arginine <=> CO2 + Ammonia. Reaction R13308. No gene is listed for this step.

Pantothenate biosynthesis, valine/L-aspartate => pantothenate (module M00119, partly present)
1) L-Valine <=> 3-Methyl-2-oxobutanoic acid. Reaction R01214 (CFBP5875_02925), as in step 5 of module M00019.
2) 3-Methyl-2-oxobutanoic acid <=> 2-Dehydropantoate. 5,10-Methylenetetrahydrofolate + 3-Methyl-2-oxobutanoic acid + H2O <=> Tetrahydrofolate + 2-Dehydropantoate (R01226, EC 2.1.2.11). Catalysed by 3-methyl-2-oxobutanoate hydroxymethyltransferase: panB (CFBP5875_16370).
3) 2-Dehydropantoate <=> (R)-Pantoate. (R)-Pantoate + NADP+ <=> 2-Dehydropantoate + NADPH + H+ (R02472, EC 1.1.1.169). Catalysed by 2-dehydropantoate 2-reductase: CFBP5875_15705.
4) New starting compound: L-Aspartate <=> beta-Alanine. Reaction R00489. No gene is listed for this step.
5) (R)-Pantoate + beta-Alanine <=> Pantothenate. ATP + (R)-Pantoate + beta-Alanine <=> AMP + Diphosphate + Pantothenate (R02473, EC 6.3.2.1). Catalysed by pantoate--beta-alanine ligase: CFBP5875_16365.

Phenylalanine biosynthesis, chorismate => phenylpyruvate => phenylalanine (module M00024, partly present)
1) Chorismate <=> Prephenate (R01715, EC 5.4.99.5). Catalysed by chorismate mutase: CFBP5875_11920.
2) Prephenate <=> Phenylpyruvate. Prephenate <=> Phenylpyruvate + H2O + CO2 (R01373, EC 4.2.1.51). Catalysed by prephenate dehydratase: CFBP5875_13080.
3) Phenylpyruvate <=> L-Phenylalanine. L-Phenylalanine + 2-Oxoglutarate <=> Phenylpyruvate + L-Glutamate (R00694, EC 2.6.1.1, 2.6.1.9). Catalysed by aspartate aminotransferase: CFBP5875_09380; histidinol-phosphate aminotransferase: CFBP5875_03790, CFBP5875_16940.

C10-C20 isoprenoid biosynthesis, bacteria (module M00364, partly present)
1) Dimethylallyl diphosphate + Isopentenyl diphosphate <=> Geranyl diphosphate. Dimethylallyl diphosphate + Isopentenyl diphosphate <=> Diphosphate + Geranyl diphosphate (R01658, EC 2.5.1.1). Catalysed by farnesyl diphosphate synthase: CFBP5875_12030.
2) Geranyl diphosphate + Isopentenyl diphosphate <=> trans,trans-Farnesyl diphosphate. Geranyl diphosphate + Isopentenyl diphosphate <=> Diphosphate + trans,trans-Farnesyl diphosphate (R02003, EC 2.5.1.10). Catalysed by farnesyl diphosphate synthase: CFBP5875_12030.
3) trans,trans-Farnesyl diphosphate + Isopentenyl diphosphate <=> Geranylgeranyl diphosphate. Reaction R02061. No gene is listed for this step.

Further reactions
  Geranylgeranyl diphosphate <=> Prephytoene diphosphate. 2 Geranylgeranyl diphosphate <=> Diphosphate + Prephytoene diphosphate (R02065, EC 2.5.1.32). Catalysed by 15-cis-phytoene synthase: CFBP5875_06450.
  Prephytoene diphosphate <=> 15-cis-Phytoene. Prephytoene diphosphate <=> Diphosphate + 15-cis-Phytoene (R04218, EC 2.5.1.32). Catalysed by 15-cis-phytoene synthase: CFBP5875_06450.
  Acetyl-CoA <=> Acetoacetyl-CoA. 2 Acetyl-CoA <=> CoA + Acetoacetyl-CoA (R00238, EC 2.3.1.9). Catalysed by acetyl-CoA C-acetyltransferase: CFBP5875_00715, CFBP5875_11065, CFBP5875_12260.
  (5S,6S)-6-Amino-5-hydroxycyclohexa-1,3-diene-1-carboxylate <=> (1R,6S)-6-Amino-5-oxocyclohex-2-ene-1-carboxylate (R09707, EC 5.3.3.17). Catalysed by trans-2,3-dihydro-3-hydroxyanthranilate isomerase: CFBP5875_05625.
  Chorismate <=> Isochorismate (R01717, EC 5.4.4.2). Catalysed by isochorismate synthase: CFBP5875_15635.
  2-Phosphoglycolate <=> Glycolate. 2-Phosphoglycolate + H2O <=> Glycolate + Orthophosphate (R01334, EC 3.1.3.18). Catalysed by phosphoglycolate phosphatase: CFBP5875_02015, CFBP5875_06240, CFBP5875_06695.
  Glycolate + Oxygen <=> Glyoxylate + Hydrogen peroxide (R00475, EC 1.1.3.15). Catalysed by glycolate dehydrogenase FAD-linked subunit: CFBP5875_01830; glycolate dehydrogenase FAD-binding subunit: CFBP5875_01840; glycolate dehydrogenase iron-sulfur subunit: glcF (CFBP5875_01845).
  Hydrogen peroxide <=> Oxygen. 2 Hydrogen peroxide <=> Oxygen + 2 H2O (R00009, EC 1.11.1.6). Catalysed by catalase: CFBP5875_22800.
  Glycine <=> L-Serine. 5,10-Methylenetetrahydrofolate + Glycine + H2O <=> Tetrahydrofolate + L-Serine (R00945, EC 2.1.2.1). Catalysed by glycine hydroxymethyltransferase: CFBP5875_04800.
  Hydroxypyruvate <=> D-Glycerate. D-Glycerate + NAD+ <=> Hydroxypyruvate + NADH + H+ (R01388, EC 1.1.1.26, 1.1.1.29, 1.1.1.81). Catalysed by glyoxylate reductase: CFBP5875_12970; glycerate dehydrogenase: CFBP5875_18355; glyoxylate/hydroxypyruvate reductase: CFBP5875_19745, CFBP5875_20900.
  Hydroxypyruvate <=> D-Glycerate. D-Glycerate + NADP+ <=> Hydroxypyruvate + NADPH + H+ (R01392, EC 1.1.1.79, 1.1.1.81). Catalysed by glyoxylate/hydroxypyruvate reductase: CFBP5875_19745, CFBP5875_20900.
  Glycine <=> Ammonia. Glycine + Tetrahydrofolate + NAD+ <=> 5,10-Methylenetetrahydrofolate + Ammonia + CO2 + NADH + H+ (R01221, EC 1.4.1.27). Catalysed by glycine cleavage system P protein (glycine dehydrogenase): gcvP (CFBP5875_06285); dihydrolipoyl dehydrogenase: lpdA (CFBP5875_05890), CFBP5875_11575; glycine cleavage system T protein (aminomethyltransferase): gcvT (CFBP5875_06275); glycine cleavage system H protein: gcvH (CFBP5875_06280).
  Demethylmenaquinol <=> Menaquinol. Demethylmenaquinol + S-Adenosyl-L-methionine <=> Menaquinol + S-Adenosyl-L-homocysteine (R09736, EC 2.1.1.163). Catalysed by demethylmenaquinone methyltransferase / 2-methoxy-6-polyprenyl-1,4-benzoquinol methylase: ubiE.
  D-Fructose 6-phosphate <=> D-Mannose 6-phosphate. D-Mannose 6-phosphate <=> D-Fructose 6-phosphate (R00772, EC 5.3.1.8). Catalysed by mannose-1-phosphate guanylyltransferase / mannose-6-phosphate isomerase: CFBP5875_21235; mannose-6-phosphate isomerase: CFBP5875_21490.
  D-Mannose 6-phosphate <=> D-Mannose 1-phosphate (R01818, EC 5.4.2.8). Catalysed by phosphomannomutase: CFBP5875_10235.
  D-Mannose 1-phosphate <=> GDP-mannose. GTP + D-Mannose 1-phosphate <=> Diphosphate + GDP-mannose (R00885, EC 2.7.7.13). Catalysed by mannose-1-phosphate guanylyltransferase / mannose-6-phosphate isomerase: CFBP5875_21235.
  L-Galactose <=> L-Galactono-1,4-lactone. L-Galactose + NAD+ <=> L-Galactono-1,4-lactone + NADH + H+ (R07675, EC 1.1.1.122). Catalysed by D-threo-aldose 1-dehydrogenase: CFBP5875_12500.
  Glycine <=> 5-Aminolevulinate. Succinyl-CoA + Glycine <=> 5-Aminolevulinate + CoA + CO2 (R00830, EC 2.3.1.37). Catalysed by 5-aminolevulinate synthase: hemA (CFBP5875_11485).
  Anthraniloyl-CoA <=> 2-Methylquinolin-4-ol. Anthraniloyl-CoA + 2 Malonyl-CoA <=> 2-Methylquinolin-4-ol + 3 CO2 + 3 CoA (R12049, EC 2.3.1.-). Catalysed by acyl carrier protein: CFBP5875_04210, CFBP5875_14530.
  Indoleglycerol phosphate <=> Indole. Indoleglycerol phosphate <=> Indole + D-Glyceraldehyde 3-phosphate (R02340, EC 4.2.1.20). Catalysed by tryptophan synthase alpha chain: CFBP5875_12685; tryptophan synthase beta chain: trpB.
  L-Methionine <=> S-Adenosyl-L-methionine. Orthophosphate + Diphosphate + S-Adenosyl-L-methionine <=> ATP + L-Methionine + H2O (R00177, EC 2.5.1.6). Catalysed by S-adenosylmethionine synthetase: CFBP5875_00190.
  L-Arogenate <=> L-Tyrosine. L-Arogenate + NAD+ <=> L-Tyrosine + CO2 + NADH + H+ (R00732, EC 1.3.1.43). Catalysed by cyclohexadieny/prephenate dehydrogenase: CFBP5875_16935.
  L-Arogenate <=> L-Phenylalanine. L-Arogenate <=> L-Phenylalanine + H2O + CO2 (R00691, EC 4.2.1.51). Catalysed by prephenate dehydratase: CFBP5875_13080.
  3-Dehydroshikimate <=> 3,4-Dihydroxybenzoate. 3-Dehydroshikimate <=> 3,4-Dihydroxybenzoate + H2O (R01627, EC 4.2.1.118). Catalysed by 3-dehydroshikimate dehydratase: CFBP5875_14995.
  L-Glutamate + L-Cysteine => gamma-L-Glutamyl-L-cysteine. ATP + L-Glutamate + L-Cysteine <=> ADP + Orthophosphate + gamma-L-Glutamyl-L-cysteine (R00894, EC 6.3.2.2). Catalysed by glutamate---cysteine ligase: CFBP5875_01780.
  trans,trans-Farnesyl diphosphate <=> di-trans,poly-cis-Undecaprenyl diphosphate. trans,trans-Farnesyl diphosphate + 8 Isopentenyl diphosphate <=> di-trans,poly-cis-Undecaprenyl diphosphate + 8 Diphosphate (R06447, EC 2.5.1.31). Catalysed by undecaprenyl diphosphate synthase: CFBP5875_05785.
  trans,trans-Farnesyl diphosphate <=> all-trans-Octaprenyl diphosphate. trans,trans-Farnesyl diphosphate + 5 Isopentenyl diphosphate <=> all-trans-Octaprenyl diphosphate + 5 Diphosphate (R09248, EC 2.5.1.90). Catalysed by octaprenyl-diphosphate synthase: CFBP5875_01655.
  Acyl-carrier protein + Malonyl-CoA <=> Malonyl-[acyl-carrier protein]. Malonyl-CoA + Acyl-carrier protein <=> CoA + Malonyl-[acyl-carrier protein] (R01626, EC 2.3.1.39). Catalysed by [acyl-carrier-protein] S-malonyltransferase: fabD (CFBP5875_04200).
  Acetyl-CoA <=> Malonyl-CoA. ATP + Acetyl-CoA + HCO3- <=> ADP + Orthophosphate + Malonyl-CoA (R00742, EC 6.4.1.2). Catalysed by acetyl-CoA carboxylase, biotin carboxylase subunit: accC (CFBP5875_05540); acetyl-CoA carboxylase carboxyl transferase subunit alpha: CFBP5875_17030; acetyl-CoA carboxylase carboxyl transferase subunit beta: CFBP5875_12690; acetyl-CoA carboxylase biotin carboxyl carrier protein: CFBP5875_05545; acetyl-CoA/propionyl-CoA/long-chain acyl-CoA carboxylase, biotin carboxylase, biotin carboxyl carrier protein: CFBP5875_18750.
  Acetaldehyde <=> Acetate. Acetaldehyde + NAD+ + H2O <=> Acetate + NADH + H+ (R00710, EC 1.2.1.3). Catalysed by aldehyde dehydrogenase (NAD+): CFBP5875_20890.
  Acetate <=> Acetyl-CoA. ATP + Acetate + CoA <=> AMP + Diphosphate + Acetyl-CoA (R00235, EC 6.2.1.1). Catalysed by acetyl-CoA synthetase: acs (CFBP5875_12140).
  cis-beta-D-Glucosyl-2-hydroxycinnamate <=> cis-2-Hydroxycinnamate. cis-beta-D-Glucosyl-2-hydroxycinnamate + H2O <=> cis-2-Hydroxycinnamate + D-Glucose (R04998, EC 3.2.1.21). Catalysed by beta-glucosidase: CFBP5875_15230.
  Acetaldehyde <=> Acetate. Acetaldehyde + NADP+ + H2O <=> Acetate + NADPH + H+ (R00711, EC 1.2.1.-). Catalysed by aldehyde dehydrogenase: CFBP5875_09510.
  Malonyl-CoA <=> Dodecanoyl-[acyl-carrier protein]. Malonyl-CoA + Acetyl-CoA <=> Dodecanoyl-[acyl-carrier protein] (R11671). Catalysed by 3-oxoacyl-[acyl-carrier protein] reductase: CFBP5875_03690, fabG (CFBP5875_04205), CFBP5875_11075, CFBP5875_11115, CFBP5875_15775, fabG (CFBP5875_17930), CFBP5875_18420; enoyl-[acyl-carrier protein] reductase I: fabI (CFBP5875_02310), fabI (CFBP5875_13320); [acyl-carrier-protein] S-malonyltransferase: fabD.
  L-Aspartate <=> Oxaloacetate. L-Aspartate + 2-Oxoglutarate <=> Oxaloacetate + L-Glutamate (R00355, EC 2.6.1.1). Catalysed by aspartate aminotransferase: CFBP5875_09380.
  Oxaloacetate <=> Phosphoenolpyruvate. ATP + Oxaloacetate <=> ADP + Phosphoenolpyruvate + CO2 (R00341, EC 4.1.1.49). Catalysed by phosphoenolpyruvate carboxykinase (ATP): CFBP5875_12765.
  Pyruvate <=> Phosphoenolpyruvate. ATP + Pyruvate <=> ADP + Phosphoenolpyruvate (R00200, EC 2.7.1.40). Catalysed by pyruvate kinase: pyk (CFBP5875_17420).
  Pyruvate <=> Acetyl-CoA. Pyruvate + CoA + NAD+ <=> Acetyl-CoA + CO2 + NADH + H+ (R00209, EC 1.2.1.104). Catalysed by pyruvate dehydrogenase E1 component subunit alpha: pdhA (CFBP5875_05870); pyruvate dehydrogenase E1 component subunit beta: CFBP5875_05875; dihydrolipoyl dehydrogenase: lpdA, CFBP5875_11575; pyruvate dehydrogenase E2 component (dihydrolipoyllysine-residue acetyltransferase): CFBP5875_05880.
  Sinapyl alcohol <=> Syringyl lignin (R03919, EC 1.11.1.21). Catalysed by catalase-peroxidase: katG (CFBP5875_22265).
  L-Tyrosine <=> 3-(4-Hydroxyphenyl)pyruvate. L-Tyrosine + 2-Oxoglutarate <=> 3-(4-Hydroxyphenyl)pyruvate + L-Glutamate (R00734, EC 2.6.1.1, 2.6.1.9). Catalysed by aspartate aminotransferase: CFBP5875_09380; histidinol-phosphate aminotransferase: CFBP5875_03790, CFBP5875_16940.
  Coniferyl alcohol <=> Guaiacyl lignin (R02596, EC 1.11.1.21). Catalysed by catalase-peroxidase: katG.
  4-Coumaryl alcohol <=> p-Hydroxyphenyl lignin (R04007, EC 1.11.1.21). Catalysed by catalase-peroxidase: katG.
  Dimethylallyl diphosphate <=> tRNA containing 6-isopentenyladenosine. Dimethylallyl diphosphate + tRNA adenine <=> Diphosphate + tRNA containing 6-isopentenyladenosine (R01122, EC 2.5.1.75). Catalysed by tRNA dimethylallyltransferase: miaA (CFBP5875_08650).
  Dimethylallyl diphosphate <=> 1-Hydroxy-2-methyl-2-butenyl 4-diphosphate. Dimethylallyl diphosphate + 2 Oxidized ferredoxin + H2O <=> 1-Hydroxy-2-methyl-2-butenyl 4-diphosphate + 2 Reduced ferredoxin + 2 H+ (R08210, EC 1.17.7.4). Catalysed by 4-hydroxy-3-methylbut-2-en-1-yl diphosphate reductase: ispH.
  Menaquinone <=> Menaquinol. Menaquinone + H+ + NADH <=> Menaquinol + NAD+ (R02964, EC 1.6.5.2). Catalysed by NAD(P)H dehydrogenase (quinone): wrbA (CFBP5875_07230).
  Isochorismate <=> (2S,3S)-2,3-Dihydro-2,3-dihydroxybenzoate. Isochorismate + H2O <=> (2S,3S)-2,3-Dihydro-2,3-dihydroxybenzoate + Pyruvate (R03037, EC 3.3.2.1). Catalysed by bifunctional isochorismate lyase / aryl carrier protein: CFBP5875_15645.
  (2S,3S)-2,3-Dihydro-2,3-dihydroxybenzoate <=> 2,3-Dihydroxybenzoate. (2S,3S)-2,3-Dihydro-2,3-dihydroxybenzoate + NAD+ <=> 2,3-Dihydroxybenzoate + NADH + H+ (R01505, EC 1.3.1.28). Catalysed by 2,3-dihydro-2,3-dihydroxybenzoate dehydrogenase: dhbA (CFBP5875_15650).
  2,3-Dihydroxybenzoate <=> Enterochelin. 6 ATP + 3 2,3-Dihydroxybenzoate + 3 L-Serine <=> Enterochelin + 6 AMP + 6 Diphosphate (R07644, EC 6.3.2.14). Catalysed by bifunctional isochorismate lyase / aryl carrier protein: CFBP5875_15645; enterobactin synthetase component D / holo-[acyl-carrier protein] synthase: CFBP5875_15655; 2,3-dihydroxybenzoate---[aryl-carrier protein] ligase: entE (CFBP5875_15640); L-serine---[L-seryl-carrier protein] ligase: CFBP5875_15625.
  Phylloquinol <=> Phylloquinone. Phylloquinone + NADH + H+ <=> Phylloquinol + NAD+ (R03816, EC 1.6.5.2). Catalysed by NAD(P)H dehydrogenase (quinone): wrbA.
  2-Oxoglutarate <=> Succinyl-CoA. 2-Oxoglutarate + CoA + NAD+ <=> Succinyl-CoA + CO2 + NADH + H+ (R08549, EC 1.2.1.105). Catalysed by 2-oxoglutarate dehydrogenase E1 component: CFBP5875_11595; dihydrolipoyl dehydrogenase: lpdA, CFBP5875_11575; 2-oxoglutarate dehydrogenase E2 component (dihydrolipoamide succinyltransferase): odhB (CFBP5875_11590).
  L-Glutamate <=> 2-Oxoglutarate. 2 L-Glutamate + NADP+ <=> L-Glutamine + 2-Oxoglutarate + NADPH + H+ (R00114, EC 1.4.1.13). Catalysed by glutamate synthase (NADPH) large chain: CFBP5875_13300, gltB (CFBP5875_17525); glutamate synthase (NADPH) small chain: CFBP5875_17520.
  L-Glutamate <=> L-Glutamyl 5-phosphate. ATP + L-Glutamate <=> ADP + L-Glutamyl 5-phosphate (R00239, EC 2.7.2.11). Catalysed by glutamate 5-kinase: CFBP5875_12320.
  L-Glutamate <=> N-Acetyl-L-glutamate. Acetyl-CoA + L-Glutamate <=> CoA + N-Acetyl-L-glutamate (R00259, EC 2.3.1.1). Catalysed by glutamate N-acetyltransferase / amino-acid N-acetyltransferase: argJ (CFBP5875_16535).
  N-Acetyl-L-glutamate <=> N-Acetyl-L-glutamate 5-phosphate. ATP + N-Acetyl-L-glutamate <=> ADP + N-Acetyl-L-glutamate 5-phosphate (R02649, EC 2.7.2.8). Catalysed by acetylglutamate kinase: argB (CFBP5875_00280).
  Uroporphyrinogen I <=> Coproporphyrinogen I. Uroporphyrinogen I <=> Coproporphyrinogen I + 4 CO2 (R04972, EC 4.1.1.37). Catalysed by uroporphyrinogen decarboxylase: CFBP5875_12590.
  Heme <=> Heme O. Heme + H2O + trans,trans-Farnesyl diphosphate <=> Heme O + Diphosphate (R07411, EC 2.5.1.141). Catalysed by heme o synthase: CFBP5875_02370.
  Heme O <=> Heme A. Heme O + H2O + 2 Acceptor <=> Heme A + 2 Reduced acceptor (R07412, EC 1.17.99.9). Catalysed by heme a synthase: CFBP5875_05125.
  Heme <=> Biliverdin-IX-delta. Heme + 3 Reduced acceptor + 3 Oxygen <=> Biliverdin-IX-delta + CO + Fe2+ + 3 Acceptor + 3 H2O (R11816, EC 1.14.99.58). Catalysed by heme oxygenase (biliverdin-IX-beta and delta-forming): CFBP5875_10900; heme oxygenase (biliverdin-IX-beta and delta-forming): CFBP5875_09055.
  3-Phospho-D-glycerate <=> 3-Phospho-D-glyceroyl phosphate. ATP + 3-Phospho-D-glycerate <=> ADP + 3-Phospho-D-glyceroyl phosphate (R01512, EC 2.7.2.3). Catalysed by phosphoglycerate kinase: CFBP5875_17300.
  3-Phospho-D-glycerate <=> 3-Phosphonooxypyruvate. 3-Phospho-D-glycerate + NAD+ <=> 3-Phosphonooxypyruvate + NADH + H+ (R01513, EC 1.1.1.95). Catalysed by D-3-phosphoglycerate dehydrogenase / 2-oxoglutarate reductase: CFBP5875_17130, CFBP5875_18380.
  L-Serine <=> Pyruvate. L-Serine <=> Pyruvate + Ammonia (R00220, EC 4.3.1.17, 4.3.1.19). Catalysed by L-serine dehydratase: CFBP5875_07390; threonine dehydratase: ilvA (CFBP5875_04940), CFBP5875_12090, eutB (CFBP5875_19360).
  L-Serine <=> O-Phospho-L-serine. O-Phospho-L-serine + H2O <=> L-Serine + Orthophosphate (R00582, EC 3.1.3.3). Catalysed by phosphoserine phosphatase: serB (CFBP5875_08655).
  O-Phospho-L-serine <=> 3-Phosphonooxypyruvate. O-Phospho-L-serine + 2-Oxoglutarate <=> 3-Phosphonooxypyruvate + L-Glutamate (R04173, EC 2.6.1.52). Catalysed by phosphoserine aminotransferase: CFBP5875_17135.
  L-Cystathionine <=> L-Homocysteine. L-Cystathionine + H2O <=> L-Homocysteine + Ammonia + Pyruvate (R01286, EC 4.4.1.13). Catalysed by cysteine-S-conjugate beta-lyase: CFBP5875_06515.
  L-Homocysteine <=> L-Methionine. 5-Methyltetrahydrofolate + L-Homocysteine <=> Tetrahydrofolate + L-Methionine (R00946, EC 2.1.1.13). Catalysed by 5-methyltetrahydrofolate--homocysteine methyltransferase: metH (CFBP5875_09170).
  2-(2'-Methylthio)ethylmalic acid <=> 3-(2'-Methylthio)ethylmalic acid (R08620, EC 4.2.1.170). Catalysed by 3-isopropylmalate/(R)-2-methylmalate dehydratase large subunit: leuC.
  2-Oxo-5-methylthiopentanoic acid <=> Homomethionine. 2-Oxo-5-methylthiopentanoic acid + L-Amino acid <=> Homomethionine + 2-Oxo acid (R08622, EC 2.6.1.-). Catalysed by branched-chain amino acid aminotransferase: CFBP5875_02925.
  D-Glycerate <=> 2-Phospho-D-glycerate. D-Glycerate + ATP <=> 2-Phospho-D-glycerate + ADP (R08572, EC 2.7.1.165). Catalysed by glycerate 2-kinase: CFBP5875_21885.
  2-Phospho-D-glycerate <=> Phosphoenolpyruvate. 2-Phospho-D-glycerate <=> Phosphoenolpyruvate + H2O (R00658, EC 4.2.1.11). Catalysed by enolase 1/2/3: CFBP5875_05860.
  2-Phospho-D-glycerate <=> 3-Phospho-D-glycerate (R01518, EC 5.4.2.11, 5.4.2.12). Catalysed by 2,3-bisphosphoglycerate-independent phosphoglycerate mutase: CFBP5875_16305; 2,3-bisphosphoglycerate-dependent phosphoglycerate mutase: CFBP5875_10120.
  Ammonia <=> L-Glutamine. L-Glutamine + H2O <=> L-Glutamate + Ammonia (R00256, EC 3.5.1.2, 6.3.5.5). Catalysed by glutaminase: CFBP5875_07905; carbamoyl-phosphate synthase large subunit: carB; carbamoyl-phosphate synthase small subunit: carA; phosphoribosylformylglycinamidine synthase subunit PurQ / glutaminase: purQ (CFBP5875_07835).
  L-Proline <=> (S)-1-Pyrroline-5-carboxylate. L-Proline + NAD+ <=> (S)-1-Pyrroline-5-carboxylate + NADH + H+ (R01248, EC 1.5.1.2). Catalysed by pyrroline-5-carboxylate reductase: CFBP5875_09440, CFBP5875_19430.
  L-Proline <=> (S)-1-Pyrroline-5-carboxylate. L-Proline + NADP+ <=> (S)-1-Pyrroline-5-carboxylate + NADPH + H+ (R01251, EC 1.5.1.2). Catalysed by pyrroline-5-carboxylate reductase: CFBP5875_09440, CFBP5875_19430.
  L-Proline <=> (S)-1-Pyrroline-5-carboxylate. L-Proline + Quinone <=> (S)-1-Pyrroline-5-carboxylate + Hydroquinone (R01253, EC 1.5.5.2). Catalysed by RHH-type transcriptional regulator, proline utilization regulon repressor / proline dehydrogenase / delta 1-pyrroline-5-carboxylate dehydrogenase: putA (CFBP5875_20285).
  ATP + Glycerol <=> ADP + sn-Glycerol 3-phosphate (R00847, EC 2.7.1.30). Catalysed by glycerol kinase: CFBP5875_15925, glpK (CFBP5875_18870).
  Links D-Glyceraldehyde and D-Glycerate. D-Glyceraldehyde + NAD+ + H2O <=> D-Glycerate + NADH + H+ (R01752, EC 1.2.1.3). Catalysed by aldehyde dehydrogenase (NAD+): CFBP5875_20890.
  CDP-diacylglycerol <=> Phosphatidylserine. CDP-diacylglycerol + L-Serine <=> CMP + Phosphatidylserine (R01800, EC 2.7.8.8). Catalysed by CDP-diacylglycerol---serine O-phosphatidyltransferase: pssA (CFBP5875_04035).
  Phosphatidylserine <=> Phosphatidylethanolamine. Phosphatidylserine <=> Phosphatidylethanolamine + CO2 (R02055, EC 4.1.1.65). Catalysed by phosphatidylserine decarboxylase: CFBP5875_04040.
  Phosphatidate <=> CDP-diacylglycerol. CTP + Phosphatidate <=> Diphosphate + CDP-diacylglycerol (R01799, EC 2.7.7.41). Catalysed by phosphatidate cytidylyltransferase: CFBP5875_05790.
  CDP-diacylglycerol <=> Phosphatidylcholine. CDP-diacylglycerol + Choline <=> CMP + Phosphatidylcholine (R05794, EC 2.7.8.24). Catalysed by phosphatidylcholine synthase: CFBP5875_07570.
  Phosphatidate <=> 1-Acyl-sn-glycerol 3-phosphate. Phosphatidate + CoA <=> 1-Acyl-sn-glycerol 3-phosphate + Acyl-CoA (R02241, EC 2.3.1.51). Catalysed by 1-acyl-sn-glycerol-3-phosphate acyltransferase: CFBP5875_16920.
  1,2-Diacyl-sn-glycerol <=> Phosphatidate. ATP + 1,2-Diacyl-sn-glycerol <=> ADP + Phosphatidate (R02240, EC 2.7.1.107). Catalysed by diacylglycerol kinase (ATP): CFBP5875_08055.
  Phosphatidylethanolamine <=> Phosphatidyl-N-methylethanolamine. S-Adenosyl-L-methionine + Phosphatidylethanolamine <=> S-Adenosyl-L-homocysteine + Phosphatidyl-N-methylethanolamine (R02056, EC 2.1.1.17). Catalysed by phosphatidylethanolamine/phosphatidyl-N-methylethanolamine N-methyltransferase: CFBP5875_14050, CFBP5875_22880.
  Phosphatidyl-N-methylethanolamine <=> Phosphatidyl-N-dimethylethanolamine. S-Adenosyl-L-methionine + Phosphatidyl-N-methylethanolamine <=> S-Adenosyl-L-homocysteine + Phosphatidyl-N-dimethylethanolamine (R03424, EC 2.1.1.71). Catalysed by phosphatidylethanolamine/phosphatidyl-N-methylethanolamine N-methyltransferase: CFBP5875_14050, CFBP5875_22880.
  Phosphatidyl-N-dimethylethanolamine <=> Phosphatidylcholine. S-Adenosyl-L-methionine + Phosphatidyl-N-dimethylethanolamine <=> S-Adenosyl-L-homocysteine + Phosphatidylcholine (R01320, EC 2.1.1.71). Catalysed by phosphatidylethanolamine/phosphatidyl-N-methylethanolamine N-methyltransferase: CFBP5875_14050, CFBP5875_22880.
  ADP <=> ATP. ATP + NDP <=> ADP + Nucleoside triphosphate (R00331, EC 2.7.4.6). Catalysed by nucleoside-diphosphate kinase: CFBP5875_04330.
  L-Glutamate 5-semialdehyde <=> L-Glutamyl 5-phosphate. L-Glutamate 5-semialdehyde + Orthophosphate + NADP+ <=> L-Glutamyl 5-phosphate + NADPH + H+ (R03313, EC 1.2.1.41). Catalysed by glutamate-5-semialdehyde dehydrogenase: CFBP5875_12315.
  N-Acetyl-L-glutamate 5-semialdehyde <=> N-Acetyl-L-glutamate 5-phosphate. N-Acetyl-L-glutamate 5-semialdehyde + Orthophosphate + NADP+ <=> N-Acetyl-L-glutamate 5-phosphate + NADPH + H+ (R03443, EC 1.2.1.38). Catalysed by N-acetyl-gamma-glutamyl-phosphate reductase: argC (CFBP5875_05135).
  L-Ornithine <=> Putrescine. L-Ornithine <=> Putrescine + CO2 (R00670, EC 4.1.1.17). Catalysed by ornithine decarboxylase: CFBP5875_14795.
  L-Ornithine <=> L-Proline. L-Ornithine <=> L-Proline + Ammonia (R00671, EC 4.3.1.12). Catalysed by ornithine cyclodeaminase: CFBP5875_19550.
  sn-Glycerol 3-phosphate <=> Glycerone phosphate. sn-Glycerol 3-phosphate + NAD+ <=> Glycerone phosphate + NADH + H+ (R00842, EC 1.1.1.94). Catalysed by glycerol-3-phosphate dehydrogenase (NAD(P)+): CFBP5875_11665.
  sn-Glycerol 3-phosphate <=> Glycerone phosphate. sn-Glycerol 3-phosphate + NADP+ <=> Glycerone phosphate + NADPH + H+ (R00844, EC 1.1.1.94). Catalysed by glycerol-3-phosphate dehydrogenase (NAD(P)+): CFBP5875_11665.
